AGORA2 Bacillus cereus NVH0597 99: Purine synthesis
Organism: Bacillus cereus NVH0597 99
11 reactions and 20 genes.

1. adenylsuccinate lyase (ADSL1r), EC 4.3.2.2
   N6-(1,2-Dicarboxyethyl)-AMP ⇌ AMP + Fumarate  (cytosol)
   Genes: (BC059799_RS14720 or WP_000625683.1) or (BC059799_RS14720 or WP_000625683.1)

2. adenylosuccinate lyase (ADSL2r), EC 4.3.2.2
   (S)-2-[5-Amino-1-(5-phospho-D-ribosyl)imidazole-4-carboxamido]succinate ⇌ 5-Amino-1-(5-Phospho-D-ribosyl)imidazole-4-carboxamide + Fumarate  (cytosol)
   Genes: (BC059799_RS14720 or WP_000625683.1) or (WP_000625683.1 or BC059799_RS14720)

3. Phosphoribosylaminoimidazolecarboxamide Formyltransferase (AICART), EC 2.1.2.3
   10-Formyltetrahydrofolate + 5-Amino-1-(5-Phospho-D-ribosyl)imidazole-4-carboxamide ⇌ 5-Formamido-1-(5-phospho-D-ribosyl)imidazole-4-carboxamide + 5,6,7,8-Tetrahydrofolate  (cytosol)
   Genes: BC059799_RS14760 and BC059799_RS14760

4. IMP Cyclohydrolase (IMPC), EC 2.1.2.3, 3.5.4.10
   Water + IMP ⇌ 5-Formamido-1-(5-phospho-D-ribosyl)imidazole-4-carboxamide  (cytosol)
   Genes: BC059799_RS14760 and BC059799_RS14760

5. Glutamine Phosphoribosyldiphosphate Amidotransferase (GLUPRT), EC 2.4.2.14
   L-glutamine + Water + 5-Phospho-alpha-D-ribose 1-diphosphate → L-glutamate + Diphosphate + 5-Phospho-beta-D-ribosylamine  (cytosol)
   Genes: (WP_001990521.1 or BC059799_RS14745 or WP_038356673.1) or (BC059799_RS18350 or WP_001991017.1)

6. phosphoribosylglycinamide synthetase (PRAGS), EC 6.3.4.13
   ATP + Glycine + 5-Phospho-beta-D-ribosylamine → ADP + N1-(5-Phospho-D-ribosyl)glycinamide + proton + hydrogenphosphate  (cytosol)
   Genes: WP_001990524.1 or BC059799_RS14765

7. phosphoribosylglycinamide formyltransferase, irreversible (GARFTi), EC 2.1.2.2
   10-Formyltetrahydrofolate + N1-(5-Phospho-D-ribosyl)glycinamide → N2-Formyl-N1-(5-phospho-D-ribosyl)glycinamide + proton + 5,6,7,8-Tetrahydrofolate  (cytosol)
   Genes: (BC059799_RS14755 or WP_000088592.1) or (BC059799_RS14755 or WP_000088592.1)

8. Phosphoribosylformylglycinamidine Synthase (PRFGS), EC 6.3.5.3
   ATP + N2-Formyl-N1-(5-phospho-D-ribosyl)glycinamide + L-glutamine + Water → ADP + 2-(Formamido)-N1-(5-phospho-D-ribosyl)acetamidine + L-glutamate + proton + hydrogenphosphate  (cytosol)
   Genes: BC059799_RS14730 and BC059799_RS14740 and BC059799_RS14735

9. phosphoribosylaminoimidazole synthase (PRAIS), EC 6.3.3.1
   ATP + 2-(Formamido)-N1-(5-phospho-D-ribosyl)acetamidine → ADP + 5-amino-1-(5-phospho-D-ribosyl)imidazole + 2 proton + hydrogenphosphate  (cytosol)
   Genes: (WP_001262436.1 or BC059799_RS14750) or (WP_001262436.1 or BC059799_RS14750)

10. Phosphoribosylaminoimidazole carboxylase (AIRC4), EC 4.1.1.21
   5-amino-1-(5-phospho-D-ribosyl)imidazole + ATP + Bicarbonate → 5-amino-1-(5-phospho-D-ribosyl)imidazole-4-carboxylate + ADP + proton + hydrogenphosphate  (cytosol)
   Genes: BC059799_RS14715 and BC059799_RS14710

11. phosphoribosylaminoimidazolesuccinocarboxamide synthase (PRASCSi), EC 6.3.2.6
   5-amino-1-(5-phospho-D-ribosyl)imidazole-4-carboxylate + L-aspartate + ATP → (S)-2-[5-Amino-1-(5-phospho-D-ribosyl)imidazole-4-carboxamido]succinate + ADP + proton + hydrogenphosphate  (cytosol)
   Genes: BC059799_RS14725 or (WP_001262436.1 or BC059799_RS14750)

Genes: BC059799_RS14720, WP_000625683.1, BC059799_RS14760, BC059799_RS14715, BC059799_RS14710, BC059799_RS14755, WP_000088592.1, WP_001990521.1, BC059799_RS14745, WP_038356673.1, BC059799_RS18350, WP_001991017.1, WP_001990524.1, BC059799_RS14765, WP_001262436.1, BC059799_RS14750, BC059799_RS14725, BC059799_RS14730, BC059799_RS14740, BC059799_RS14735